# Base excision repair - Brucella melitensis bv. 3 Ether
KEGG pathway bmee03410
Organism: Brucella melitensis bv. 3 Ether (Prokaryotes > Bacteria > Alphaproteobacteria > Brucella)
Derived from the reference map by orthology, which does not show that the pathway is active here.
Class: Genetic Information Processing > Replication and repair

[Genes]
- nth (DK62_1246): endonuclease III [K10773; EC 3.2.2.-, 4.2.99.18]
- mutY (DK62_909): A/G-specific adenine glycosylase [K03575; EC 3.2.2.31]
- mutM (DK62_1404): formamidopyrimidine-DNA glycosylase [K10563; EC 3.2.2.23, 4.2.99.18]
- DK62_1899: hhH-GPD superbase excision DNA repair family protein [K01247; EC 3.2.2.21]
- DK62_3208: methyladenine glycosylase family protein [K01246; EC 3.2.2.20]
- DK62_755: uracil DNA glycosylase superfamily protein [K21929; EC 3.2.2.27]
- DK62_778: uracil-DNA glycosylase, 4 family protein [K21929; EC 3.2.2.27]
- DK62_1580: exodeoxyribonuclease III family protein [K01142; EC 3.1.11.2]
- xth (DK62_540): exodeoxyribonuclease III [K01142; EC 3.1.11.2]
- polA (DK62_1286): DNA polymerase I [K02335; EC 2.7.7.7]
- recJ (DK62_157): single-stranded-DNA-specific exonuclease RecJ [K07462; EC 3.1.-.-]
- ligA (DK62_19): DNA ligase, NAD-dependent [K01972; EC 6.5.1.2]
